GLUTORN-PWY, ARGSYN-PWY in Lactiplantibacillus plantarum WCFS1
Subsystem of Generated from BioCyc Pathway/Genome Database (SystemsBioinformatics/pub-data), a genome-scale metabolic model of Lactiplantibacillus plantarum WCFS1. It holds 5 reactions and 4 genes.

reaction | equation | compartment | EC | gene rule | PMID
Acetyl-CoA:L-glutamate N-acetyltransferase | acetyl-CoA + L-glutamate -> N-acetyl-L-glutamate + CoA + H+ | CCO-CYTOSOL | 2.3.1.1 | - | -
ATP:N-acetyl-L-glutamate 5-phosphotransferase | N-acetyl-L-glutamate + ATP -> N-acetylglutamyl-phosphate + ADP | CCO-CYTOSOL | 2.7.2.8 | lp_0530 | -
N-Acetyl-L-glutamate-5-semialdehyde:NADP+ 5-oxidoreductase | N-acetylglutamyl-phosphate + NADPH + H+ -> N-acetyl-L-glutamate 5-semialdehyde + phosphate + NADP+ | CCO-CYTOSOL | 1.2.1.38 | (lp_0487) or (lp_0528) | -
N2-Acetyl-L-ornithine:2-oxoglutarate aminotransferase | N-acetyl-L-glutamate 5-semialdehyde + L-glutamate -> 2-oxoglutarate + N-acetyl-L-ornithine | CCO-CYTOSOL | 2.6.1.11 | lp_0531 | -
N2-Acetyl-L-ornithine amidohydrolase | N-acetyl-L-ornithine + H2O -> L-ornithine + acetate | CCO-CYTOSOL | 3.5.1.16 | - | -

Genes: lp_0531, lp_0530, lp_0487, lp_0528